TCA Cycle (SMP0497259)

Organism: Dialister invisus DSM 15470
Category: Metabolite Pathway / Metabolic
Propagated by homology from SMP0000802

Description:
The citric acid cycle (also named tricarboxylic acid (TCA) cycle or the Krebs cycle), is a collection of 9 enzyme-catalyzed chemical reactions that occur in all living cells undergoing aerobic respiration. The citric acid cycle itself was officially identified in 1937 by Hans Adolf Krebs, who received the Nobel Prize for this discovery in 1953. In eukaryotes, the citric acid cycle occurs in the mitochondria. In prokaryotes, the TCA cycle occurs in the cytoplasm. The TCA cycle starts with acetyl-CoA, which is the “fuel†for the entire cycle. This important molecule comes from the breakdown of glycogen (a stored form of glucose), fats, and many amino acids. At beginning, acetyl-CoA first transfers its 2-carbon acetyl group to the 4-carbon acceptor compound called oxaloacetate to form the 6-carbon compound (citrate) for which the cycle is named. The resulting citrate will have numbers of chemical transformations, whereby it loses one carboxyl group (leading to the 5-carbon compound called alpha-ketoglutarate) and then a second carboxyl group (leading to the 4-carbon compound called succinate). Succinate molecule is further oxidized to fumarate, then malate and finally oxaloacetate. The regeneration of the 4-carbon oxaloacetate, allows the TCA cycle to continue. Oxidation step generates energy that is transferring energy-rich electrons for NAD+ to form NADH in TCA cycle. Each acetyl group will generate 3 NADH in TCA cycle.